D. longicatena H1 (complicatedZ/CGP): genome-scale metabolic model of an organism or community that the file does not name
File D. longicatena H1.xml in the GitHub repository complicatedZ/CGP.
kbase_compartment_data_c0: {'pH': 7, 'potential': 0, 'compartmentIndex': '0'}
kbase_compartment_data_e0: {'pH': 7, 'potential': 0, 'compartmentIndex': '0'}

The model has 865 reactions, 890 metabolites and 664 genes. Metabolites by compartment: cytosol 821, extracellular 69.
The model file names no subsystems; reactions are grouped by the subsystem or pathway that their identifiers have in BiGG, VMH, KEGG or MetaCyc, so a group may be only a fragment of its pathway.

Subsystems (reactions, genes):
- Reactions with no subsystem: 201, 194
- Transport: 73, 96
- Exchange and demand reactions: 73, 0
- Purine metabolism: 48, 35
- Pyrimidine metabolism: 34, 33
- Fatty acid biosynthesis: 31, 12
- Porphyrin and chlorophyll metabolism: 23, 17
- Glycine, serine and threonine metabolism: 20, 25
- Phenylalanine, tyrosine and tryptophan biosynthesis: 18, 14
- Cysteine and methionine metabolism: 15, 14
- Glycolysis / Gluconeogenesis: 15, 26
- Alanine, aspartate and glutamate metabolism: 14, 20
- Arginine and proline metabolism: 13, 15
- Nicotinate and nicotinamide metabolism: 13, 10
- Galactose metabolism: 13, 18
- Folate biosynthesis: 11, 7
- Pantothenate and CoA biosynthesis: 11, 8
- Histidine metabolism: 11, 11
- Lysine biosynthesis: 11, 11
- Amino sugar and nucleotide sugar metabolism: 10, 10
- One carbon pool by folate: 10, 9
- Valine, leucine and isoleucine biosynthesis: 10, 11
- Riboflavin metabolism: 9, 5
- Thiamine metabolism: 9, 8
- Terpenoid backbone biosynthesis: 9, 8
- Pentose phosphate pathway: 9, 13
- Propanoate metabolism: 8, 16
- Peptidoglycan biosynthesis: 7, 5
- Vitamin B6 metabolism: 7, 6
- Pyruvate metabolism: 7, 10
- biotin biosynthesis I: 7, 5
- Streptomycin biosynthesis: 6, 7
- Citrate cycle (TCA cycle): 6, 8
- Starch and sucrose metabolism: 6, 11
- molybdenum cofactor biosynthesis: 6, 7
- Pentose and glucuronate interconversions: 5, 4
- Glyoxylate and dicarboxylate metabolism: 5, 9
- Methane metabolism: 4, 5
- Glycerolipid metabolism: 4, 7
- Valine, leucine and isoleucine degradation: 4, 2
- Glycerophospholipid metabolism: 4, 2
- Inositol phosphate metabolism: 4, 4
- Butanoate metabolism: 4, 4
- Fructose and mannose metabolism: 3, 3
- Carbon fixation in photosynthetic organisms: 3, 4
- Biotin metabolism: 3, 2
- D-Glutamine and D-glutamate metabolism: 3, 3
- beta-Alanine metabolism: 3, 3
- Taurine and hypotaurine metabolism: 2, 2
- Phenylalanine metabolism: 2, 8
- Nitrogen metabolism: 2, 1
- Lysine degradation: 2, 1
- D-Alanine metabolism: 2, 2
- long-chain fatty acid activation: 2, 1
- thiazole biosynthesis II (aerobic bacteria): 2, 2
- bis(guanylyl molybdenum cofactor) biosynthesis: 2, 1
- S-adenosyl-L-methionine cycle I: 1, 1
- (aminomethyl)phosphonate degradation: 1, 1
- L-lysine biosynthesis I: 1, 2
- glycerol degradation I: 1, 1
- superpathway of chorismate metabolism: 1, 1
- Ubiquinone and other terpenoid-quinone biosynthesis: 1, 4
- rubber biosynthesis: 1, 1
- glycerol degradation V: 1, 3
- Glutathione metabolism: 1, 4
- ATP biosynthesis: 1, 7
- ophiobolin F biosynthesis: 1, 1
- Sulfur metabolism: 1, 2
- Selenocompound metabolism: 1, 1
- Benzoate degradation: 1, 1
- Lipopolysaccharide biosynthesis: 1, 2
- 9-decynoate biosynthesis: 1, 2
- sedoheptulose bisphosphate bypass: 1, 3
- thiamine diphosphate biosynthesis I (E. coli): 1, 1
- prenylated FMNH2 biosynthesis: 1, 1
- thiazole biosynthesis I (facultative anaerobic bacteria): 1, 1
- guanylyl molybdenum cofactor biosynthesis: 1, 1
- pyruvate fermentation to acetate and lactate I: 1, 1
- methylerythritol phosphate pathway I: 1, 1
- glycogen degradation I: 1, 2
- Tryptophan metabolism: 1, 0
- L-lysine degradation VII: 1, 0

Biomass reaction GramPositiveBiomass: 0.026 DNA + 0.5284 Protein + 0.0655 mRNA + 0.00719123 CoA + 0.00719123 ACP + 0.00719123 NAD + 0.00719123 NADP + 0.00719123 K+ + 0.00719123 Mg + 0.00719123 fe3 + 0.00719123 Ca2+ + 0.00719123 Cl- + 0.00719123 Co2+ + 0.00719123 Cu2+ + 0.00719123 FAD + 0.00719123 Fe2+ + 0.00719123 Mn2+ + 0.00719123 Sulfate + 0.00719123 Zn2+ + 0.00719123 Pyridoxal phosphate + 0.00719123 Riboflavin + 0.00719123 S-Adenosyl-L-methionine + 0.00719123 10-Formyltetrahydrofolate + 0.00719123 Tetrahydrofolate + 0.00719123 5-Methyltetrahydrofolate + 0.00719123 GSH + 0.00719123 Heme + 0.00719123 Siroheme + 0.00719123 Spermidine + 0.00719123 Putrescine + 0.00719123 TPP + 0.00719123 Ubiquinone-8 + 0.00719123 2-Demethylmenaquinone 8 + 0.00719123 Menaquinone 8 + 0.00719123 Calomide + 0.00719123 BIOT + 0.00719123 UDP-N-acetylglucosamine + 0.00719123 FMN + 0.0250821 Stearoylcardiolipin (B. subtilis) + 0.0250821 Phosphatidylglycerol dioctadecanoyl + 0.0250821 phosphatidylethanolamine dioctadecanoyl + 0.00309376 Stearoyllipoteichoic acid (n=24), linked, unsubstituted + 0.00309376 Stearoyllipoteichoic acid (n=24), linked, glucose substituted + 0.00309376 Stearoyllipoteichoic acid (n=24), linked, N-acetyl-D-glucosamine + 0.00309376 Stearoyllipoteichoic acid (n=24), linked, D-alanine substituted + 0.00309376 glycerol teichoic acid (n=45), linked, unsubstituted + 0.00309376 glycerol teichoic acid (n=45), linked, D-ala substituted + 0.00309376 glycerol teichoic acid (n=45), linked, glucose substituted + 0.00309376 tcam + 0.00309376 Bactoprenyl diphosphate + 0.00309376 Peptidoglycan polymer (n subunits) + 41.257 ATP + 41.257 H+ => 0.00719123 apo-ACP + 41.2498 Phosphate + 0.00719123 Dimethylbenzimidazole + 0.00719123 Cobinamide + 0.012375 Peptidoglycan polymer (n-1 subunits) + 41.257 H2O + 41.257 ADP + Biomass